Path2Models BMID000000140660: Steroid biosynthesis
Organism: Arcobacter butzleri (strain RM4018)
9 reactions and 2 genes.
The model assigns no subsystems; reactions are grouped by the KEGG pathway of their KEGG reaction, so a group may be only a fragment of its pathway. Arrows are two-way because the pipeline did not curate directions.

reaction | equation | compartment | EC | gene rule | PMID
4alpha-methylzymosterol:NADP+ 3-oxidoreductase | H(+) + 3-dehydro-4-methylzymosterol + NADPH ⇌ 4alpha-methylzymosterol + NADP(+) | intracellular | 1.1.1.270 | - | -
R07494 | CO(2) + 3-dehydro-4-methylzymosterol + NADPH ⇌ 4α-carboxy-4β-methyl-5α-cholesta-8,24-dien-3β-ol + NADP(+) | intracellular | 1.1.1.170 | MetaCyc_GHWO_664_MONOMER | -
4,4-dimethyl-5a-cholesta-8,24-dien-3b-ol:NADP+ D14-oxidoreductase | H(+) + 4,4-dimethyl-5alpha-cholesta-8,14,24-trien-3beta-ol + NADPH ⇌ NADP(+) + 14-demethyllanosterol | intracellular | 1.3.1.70 | - | -
cholesterol:NADP+ Delta24-oxidoreductase | H(+) + NADPH + desmosterol ⇌ cholesterol + NADP(+) | intracellular | 1.3.1.72 | - | -
Cholesterol:NADP+ delta7-oxidoreductase | H(+) + NADPH + cholesta-5,7-dien-3beta-ol ⇌ cholesterol + NADP(+) | intracellular | 1.3.1.21 | - | -
lanosterol D24-reductase | H(+) + NADPH + 5alpha-cholesta-7,24-dien-3beta-ol ⇌ NADP(+) + 5alpha-cholest-7-en-3beta-ol | intracellular | 1.3.1.72 | - | -
5alpha-Cholest-7-en-3beta-ol delta7-delta8-isomerase | 5alpha-cholest-8-en-3beta-ol ⇌ 5alpha-cholest-7-en-3beta-ol | intracellular | 5.3.3.5 | - | -
5alpha-cholest-7-en-3beta-ol, NADPH:oxygen 5-oxidoreductase | 2 H2O + NADP(+) + cholesta-5,7-dien-3beta-ol ⇌ H(+) + dioxygen + NADPH + 5alpha-cholest-7-en-3beta-ol | intracellular | 1.14.21.6, 1.3.3.2 | MetaCyc_GHWO_1741_MONOMER | -
delta8,24-Cholestadien-3beta-ol delta7-delta8-isomerase | 5alpha-cholesta-7,24-dien-3beta-ol ⇌ zymosterol | intracellular | 1.1.1.53, 5.3.3.1, 5.3.3.5 | - | -